N-glycan synthesis in Homo sapiens
Subsystem of brain_model (sysbiolux/ISB705MetabolicNetworkModeling), a genome-scale metabolic model of Homo sapiens. It holds 7 reactions and 4 genes.

1. "Farnesyltranstransferase (Trans, Trans, Cis-Geranylgeranyl Diphosphate-Generating)", EC 2.5.1.-
   Isopentenyl pyrophosphate + Farnesyl pyrophosphate -> Pyrophosphate + "Trans,Trans,Cis-Geranylgeranyl Diphosphate"  (cytosol)
   Genes: ALDH1L1 or ALDH1L2

2. Dolichyl Beta-D-Glucosyl Phosphate Flippase (Liver)
   0.1 Dolichyl b-D-glucosyl phosphate [cytosol] -> 0.1 Dolichyl b-D-glucosyl phosphate [endoplasmic reticulum]

3. Dolichyl-Beta-D-Glucosyl-Phosphate Dolichylphosphohydrolase (Liver)
   H2O + 0.1 Dolichyl b-D-glucosyl phosphate -> Hydrogen Ion + 0.1 Dolichol phosphate + D-Glucose  (endoplasmic reticulum)

4. Dolichyl-Phosphate-Glucose-Glycolipid Alpha-Glucosyltransferase (Liver)
   H2O + 0.1 Dolichol phosphate -> 0.1 Dolichol-20 + Phosphate  (endoplasmic reticulum)
   Genes: ALG10

5. "Dolichol Diffusion, Human (Liver)"
   0.1 Dolichol-20 [endoplasmic reticulum] <-> 0.1 Dolichol-20 [cytosol]

6. "Dolichol Kinase, Human (Liver)"
   Cytidine triphosphate + 0.1 Dolichol-20 -> Hydrogen Ion + CDP + 0.1 Dolichol phosphate  (cytosol)

7. UDPglucose:Dolichyl-Phosphate Beta-D-Glucosyltransferase (Liver)
   0.1 Dolichol phosphate + Uridine diphosphate glucose -> 0.1 Dolichyl b-D-glucosyl phosphate + Uridine 5'-diphosphate  (cytosol)
   Genes: ALG5

Genes: ALG10, ALG5, ALDH1L1, ALDH1L2